# Cardiolipin Biosynthesis CL(14:0/18:1(9Z)/20:3(5Z,8Z,11Z)/20:4(5Z,8Z,11Z,14Z)) (SMP0083122, PW084140)

Organism: Caenorhabditis elegans
Category: Metabolic

## Steps
1. NADH + Dihydroxyacetone phosphate + Hydrogen Ion => NAD + Glycerol 3-phosphate; catalyst: Glycerol-3-phosphate dehydrogenase [NAD(+)], cytoplasmic (gpdh-2)
2. Tetradecanoyl-CoA + Glycerol 3-phosphate => Coenzyme A + LPA(14:0/0:0); catalyst: Probable glycerol-3-phosphate acyltransferase, mitochondrial (acl-6)
3. Oleoyl-CoA + LPA(14:0/0:0) => Coenzyme A + PA(14:0/18:1(9Z)); catalyst: Putative 1-acyl-sn-glycerol-3-phosphate acyltransferase acl-1 (acl-1)
4. Transport: PA(14:0/18:1(9Z)) [Mitochondrial Outer Membrane] => PA(14:0/18:1(9Z)) [Mitochondrial Inner Membrane]
5. Cytidine triphosphate + PA(14:0/18:1(9Z)) => CDP-DG(14:0/18:1(9Z)) + Pyrophosphate; catalyst: Phosphatidate cytidylyltransferase (cdgs-1); EC 2.7.7.41
6. CDP-DG(14:0/18:1(9Z)) + Glycerol 3-phosphate => Cytidine monophosphate + PGP(14:0/18:1(9Z)); catalyst: CDP-diacylglycerol--glycerol-3-phosphate 3-phosphatidyltransferase (pgs-1); EC 2.7.8.5
7. Water + PGP(14:0/18:1(9Z)) => PG(14:0/18:1(9Z)) + Phosphate; catalyst: Uncharacterized protein (F13D11.3)
8. PG(14:0/18:1(9Z)) + CDP-DG(20:3(5Z,8Z,11Z)/20:4(5Z,8Z,11Z,14Z)) => Cytidine monophosphate + CL(14:0/18:1(9Z)/20:3(5Z,8Z,11Z)/20:4(5Z,8Z,11Z,14Z)); catalyst: Probable cardiolipin synthase (CMP-forming) (crls-1)

## Linked pathways
Glycolysis via Dihydroxyacetone phosphate

## Proteins
Probable glycerol-3-phosphate dehydrogenase 2 (gpdh-2, P34517); Probable cardiolipin synthase (CMP-forming) (crls-1, O01916); Uncharacterized protein (F13D11.3, Q19388); CDP-diacylglycerol--glycerol-3-phosphate 3-phosphatidyltransferase (pgs-1, Q9BL79); Phosphatidate cytidylyltransferase (cdgs-1, P53439); Putative 1-acyl-sn-glycerol-3-phosphate acyltransferase acl-1 (acl-1, Q93841); Probable glycerol-3-phosphate acyltransferase, mitochondrial (acl-6, Q22949)

## Metabolites
CDP-DG(14:0/18:1(9Z)); CDP-DG(20:3(5Z,8Z,11Z)/20:4(5Z,8Z,11Z,14Z)); CL(14:0/18:1(9Z)/20:3(5Z,8Z,11Z)/20:4(5Z,8Z,11Z,14Z)); Coenzyme A; Cytidine monophosphate; Cytidine triphosphate; Dihydroxyacetone phosphate; Glycerol 3-phosphate; Hydrogen Ion; LPA(14:0/0:0); NAD; NADH; Oleoyl-CoA; PA(14:0/18:1(9Z)); PG(14:0/18:1(9Z)); PGP(14:0/18:1(9Z)); Phosphate; Pyrophosphate; Tetradecanoyl-CoA; Water

## Description
Cardiolipin (CL) is an important component of the inner mitochondrial membrane where it constitutes about 20% of the total lipid composition. It is essential for the optimal function of numerous enzymes that are involved in mitochondrial energy metabolism (Wikipedia). Cardiolipin biosynthesis occurs mainly in the mitochondria, but there also exists an alternative synthesis route for CDP-diacylglycerol that takes place in the endoplasmic reticulum. This second route may supplement this pathway. All membrane-localized enzymes are coloured dark green in the image. First, dihydroxyacetone phosphate (or glycerone phosphate) from glycolysis is used by the cytosolic enzyme glycerol-3-phosphate dehydrogenase [NAD(+)] to synthesize sn-glycerol 3-phosphate. Second, the mitochondrial outer membrane enzyme glycerol-3-phosphate acyltransferase esterifies an acyl-group to the sn-1 position of sn-glycerol 3-phosphate to form 1-acyl-sn-glycerol 3-phosphate (lysophosphatidic acid or LPA). Third, the enzyme 1-acyl-sn-glycerol-3-phosphate acyltransferase converts LPA into phosphatidic acid (PA or 1,2-diacyl-sn-glycerol 3-phosphate) by esterifying an acyl-group to the sn-2 position of the glycerol backbone. PA is then transferred to the inner mitochondrial membrane to continue cardiolipin synthesis. Fourth, magnesium-dependent phosphatidate cytidylyltransferase catalyzes the conversion of PA into CDP-diacylglycerol. Fifth, CDP-diacylglycerol--glycerol-3-phosphate 3-phosphatidyltransferase synthesizes phosphatidylglycerophosphate (PGP). Sixth, phosphatidylglycerophosphatase and protein-tyrosine phosphatase dephosphorylates PGP to form phosphatidylglycerol (PG). Last, cardiolipin synthase catalyzes the synthesis of cardiolipin by transferring a phosphatidyl group from a second CDP-diacylglycerol to PG.

## References
PMID 22409430, PMID 28978773, PMID 26121959